De Novo Triacylglycerol Biosynthesis TG(a-21:0/20:0/13:0) (SMP0038128, PW039032)

Organism: Homo sapiens
Category: Metabolic

Summary:
A triglyceride (TG, triacylglycerol, TAG, or triacylglyceride) is an ester derived from glycerol and three fatty acids. Triglycerides are the main constituents of body fat in humans and other animals, as well as vegetable fat. They are also present in the blood to enable the bidirectional transference of adipose fat and blood glucose from the liver, and are a major component of human skin oils. (Wikipedia) De novo biosynthesis of triglycerides is also known as the phosphatidic acid pathway, and it is mainly associated with the liver and adipose tissue. All membrane-localized enzymes are coloured dark green in the image. First, dihydroxyacetone phosphate (or glycerone phosphate) from glycolysis is used by the cytosolic enzyme glycerol-3-phosphate dehydrogenase [NAD(+)] to synthesize sn-glycerol 3-phosphate. Second, the mitochondrial outer membrane enzyme glycerol-3-phosphate acyltransferase esterifies an acyl-group to the sn-1 position of sn-glycerol 3-phosphate to form 1-acyl-sn-glycerol 3-phosphate (lysophosphatidic acid or LPA). The next three steps are localized to the endoplasmic reticulum membrane. The enzyme 1-acyl-sn-glycerol-3-phosphate acyltransferase converts LPA into phosphatidic acid (1,2-diacyl-sn-glycerol 3-phosphate) by esterifying an acyl-group to the sn-2 position of the glycerol backbone. Next, magnesium-dependent phosphatidate phosphatase catalyzes the conversion of phosphatidic acid into diacylglycerol. Last, the enzyme diacylglycerol O-acyltransferase synthesizes triacylglycerol from diacylglycerol and a fatty acyl-CoA.

Proteins:
Glycerol-3-phosphate acyltransferase 1, mitochondrial (GPAM, Q9HCL2); Glycerol-3-phosphate dehydrogenase [NAD(+)], cytoplasmic (GPD1, P21695); 1-acyl-sn-glycerol-3-phosphate acyltransferase alpha (AGPAT1, Q99943); Diacylglycerol O-acyltransferase 1 (DGAT1, O75907); Phosphatidate phosphatase LPIN1 (LPIN1, Q14693)

Metabolites:
Anteisoheneicosanoyl-CoA; Coenzyme A; DG(a-21:0/20:0/0:0); Dihydroxyacetone phosphate; Eicosanoyl-CoA; Glycerol 3-phosphate; Hydrogen Ion; LPA(a-21:0/0:0); NAD; NADH; PA(a-21:0/20:0); Phosphate; TG(a-21:0/20:0/13:0); Tridecanoyl-CoA; Water

Reactions:
1. NADH + Dihydroxyacetone phosphate + Hydrogen Ion => NAD + Glycerol 3-phosphate; catalyst: Glycerol-3-phosphate dehydrogenase [NAD(+)], cytoplasmic (GPD1)
2. Anteisoheneicosanoyl-CoA + Glycerol 3-phosphate => Coenzyme A + LPA(a-21:0/0:0); catalyst: Glycerol-3-phosphate acyltransferase 1, mitochondrial (GPAM)
3. Eicosanoyl-CoA + LPA(a-21:0/0:0) => Coenzyme A + PA(a-21:0/20:0); catalyst: 1-acyl-sn-glycerol-3-phosphate acyltransferase alpha (AGPAT1)
4. Water + PA(a-21:0/20:0) => DG(a-21:0/20:0/0:0) + Phosphate; catalyst: Phosphatidate phosphatase LPIN1 (LPIN1)
5. Tridecanoyl-CoA + DG(a-21:0/20:0/0:0) => Coenzyme A + TG(a-21:0/20:0/13:0); catalyst: Diacylglycerol O-acyltransferase 1 (DGAT1)

Linked pathways:
Glycolysis via Dihydroxyacetone phosphate

References:
PMID 18238778, PMID 21873652, PMID 16214399, PMID 8944226, PMID 24549054, PMID 7772607, PMID 14702039, PMID 17974005